A KEGG organism pathway
Organism: Cellulomonas sp. ES6 (Prokaryotes > Bacteria > Actinomycetota > Cellulomonas)
Projected from a reference pathway through KEGG orthologs, so not all of it need apply to this organism.
Only part of this genome's gene assignments is listed here.

Genes:
- dnaK (P9841_12010): molecular chaperone DnaK [K04043]
- groL (P9841_08140): chaperonin GroEL [K04077; EC 5.6.1.7]

Name of this pathway: Integrated stress response (ISR) signaling pathway - Cellulomonas sp. ES6
KEGG pathway cele04156
Class: Cellular Processes > Cell growth and death
